Organism: Rattus norvegicus

## Reactions catalysed
S-Adenosylmethionine + PE(15:0/20:1(11Z)) => S-Adenosylhomocysteine + PE-NMe(15:0/20:1(11Z))
PE-NMe(15:0/20:1(11Z)) + S-Adenosylmethionine => PE-NMe2(15:0/20:1(11Z)) + S-Adenosylhomocysteine
S-Adenosylmethionine + PE-NMe2(15:0/20:1(11Z)) => S-Adenosylhomocysteine + PC(15:0/20:1(11Z))
S-Adenosylmethionine + PE(15:0/20:2(11Z,14Z)) => S-Adenosylhomocysteine + PE-NMe(15:0/20:2(11Z,14Z))
PE-NMe(15:0/20:2(11Z,14Z)) + S-Adenosylmethionine => PE-NMe2(15:0/20:2(11Z,14Z)) + S-Adenosylhomocysteine
S-Adenosylmethionine + PE-NMe2(15:0/20:2(11Z,14Z)) => S-Adenosylhomocysteine + PC(15:0/20:2(11Z,14Z))
S-Adenosylmethionine + PE(15:0/20:3(5Z,8Z,11Z)) => S-Adenosylhomocysteine + PE-NMe(15:0/20:3(5Z,8Z,11Z))
PE-NMe(15:0/20:3(5Z,8Z,11Z)) + S-Adenosylmethionine => PE-NMe2(15:0/20:3(5Z,8Z,11Z)) + S-Adenosylhomocysteine
S-Adenosylmethionine + PE-NMe2(15:0/20:3(5Z,8Z,11Z)) => S-Adenosylhomocysteine + PC(15:0/20:3(5Z,8Z,11Z))
S-Adenosylmethionine + PE(15:0/20:3(8Z,11Z,14Z)) => S-Adenosylhomocysteine + PE-NMe(15:0/20:3(8Z,11Z,14Z))
PE-NMe(15:0/20:3(8Z,11Z,14Z)) + S-Adenosylmethionine => PE-NMe2(15:0/20:3(8Z,11Z,14Z)) + S-Adenosylhomocysteine
S-Adenosylmethionine + PE-NMe2(15:0/20:3(8Z,11Z,14Z)) => S-Adenosylhomocysteine + PC(15:0/20:3(8Z,11Z,14Z))
S-Adenosylmethionine + PE(15:0/20:4(5Z,8Z,11Z,14Z)) => S-Adenosylhomocysteine + PE-NMe(15:0/20:4(5Z,8Z,11Z,14Z))
PE-NMe(15:0/20:4(5Z,8Z,11Z,14Z)) + S-Adenosylmethionine => PE-NMe2(15:0/20:4(5Z,8Z,11Z,14Z)) + S-Adenosylhomocysteine
S-Adenosylmethionine + PE-NMe2(15:0/20:4(5Z,8Z,11Z,14Z)) => S-Adenosylhomocysteine + PC(15:0/20:4(5Z,8Z,11Z,14Z))
S-Adenosylmethionine + PE(15:0/20:4(8Z,11Z,14Z,17Z)) => S-Adenosylhomocysteine + PE-NMe(15:0/20:4(8Z,11Z,14Z,17Z))
PE-NMe(15:0/20:4(8Z,11Z,14Z,17Z)) + S-Adenosylmethionine => PE-NMe2(15:0/20:4(8Z,11Z,14Z,17Z)) + S-Adenosylhomocysteine
S-Adenosylmethionine + PE-NMe2(15:0/20:4(8Z,11Z,14Z,17Z)) => S-Adenosylhomocysteine + PC(15:0/20:4(8Z,11Z,14Z,17Z))
S-Adenosylmethionine + PE(15:0/20:5(5Z,8Z,11Z,14Z,17Z)) => S-Adenosylhomocysteine + PE-NMe(15:0/20:5(5Z,8Z,11Z,14Z,17Z))
PE-NMe(15:0/20:5(5Z,8Z,11Z,14Z,17Z)) + S-Adenosylmethionine => PE-NMe2(15:0/20:5(5Z,8Z,11Z,14Z,17Z)) + S-Adenosylhomocysteine
S-Adenosylmethionine + PE-NMe2(15:0/20:5(5Z,8Z,11Z,14Z,17Z)) => S-Adenosylhomocysteine + PC(15:0/20:5(5Z,8Z,11Z,14Z,17Z))
S-Adenosylmethionine + PE(15:0/22:0) => S-Adenosylhomocysteine + PE-NMe(15:0/22:0)
PE-NMe(15:0/22:0) + S-Adenosylmethionine => PE-NMe2(15:0/22:0) + S-Adenosylhomocysteine
S-Adenosylmethionine + PE-NMe2(15:0/22:0) => S-Adenosylhomocysteine + PC(15:0/22:0)
S-Adenosylmethionine + PE(15:0/22:1(13Z)) => S-Adenosylhomocysteine + PE-NMe(15:0/22:1(13Z))
PE-NMe(15:0/22:1(13Z)) + S-Adenosylmethionine => PE-NMe2(15:0/22:1(13Z)) + S-Adenosylhomocysteine
S-Adenosylmethionine + PE-NMe2(15:0/22:1(13Z)) => S-Adenosylhomocysteine + PC(15:0/22:1(13Z))
S-Adenosylmethionine + PE(15:0/22:2(13Z,16Z)) => S-Adenosylhomocysteine + PE-NMe(15:0/22:2(13Z,16Z))
PE-NMe(15:0/22:2(13Z,16Z)) + S-Adenosylmethionine => PE-NMe2(15:0/22:2(13Z,16Z)) + S-Adenosylhomocysteine
S-Adenosylmethionine + PE-NMe2(15:0/22:2(13Z,16Z)) => S-Adenosylhomocysteine + PC(15:0/22:2(13Z,16Z))
S-Adenosylmethionine + PE(15:0/22:4(7Z,10Z,13Z,16Z)) => S-Adenosylhomocysteine + PE-NMe(15:0/22:4(7Z,10Z,13Z,16Z))
PE-NMe(15:0/22:4(7Z,10Z,13Z,16Z)) + S-Adenosylmethionine => PE-NMe2(15:0/22:4(7Z,10Z,13Z,16Z)) + S-Adenosylhomocysteine
S-Adenosylmethionine + PE-NMe2(15:0/22:4(7Z,10Z,13Z,16Z)) => S-Adenosylhomocysteine + PC(15:0/22:4(7Z,10Z,13Z,16Z))
S-Adenosylmethionine + PE(15:0/22:5(4Z,7Z,10Z,13Z,16Z)) => S-Adenosylhomocysteine + PE-NMe(15:0/22:5(4Z,7Z,10Z,13Z,16Z))
PE-NMe(15:0/22:5(4Z,7Z,10Z,13Z,16Z)) + S-Adenosylmethionine => PE-NMe2(15:0/22:5(4Z,7Z,10Z,13Z,16Z)) + S-Adenosylhomocysteine
S-Adenosylmethionine + PE-NMe2(15:0/22:5(4Z,7Z,10Z,13Z,16Z)) => S-Adenosylhomocysteine + PC(15:0/22:5(4Z,7Z,10Z,13Z,16Z))
S-Adenosylmethionine + PE(15:0/22:5(7Z,10Z,13Z,16Z,19Z)) => S-Adenosylhomocysteine + PE-NMe(15:0/22:5(7Z,10Z,13Z,16Z,19Z))
PE-NMe(15:0/22:5(7Z,10Z,13Z,16Z,19Z)) + S-Adenosylmethionine => PE-NMe2(15:0/22:5(7Z,10Z,13Z,16Z,19Z)) + S-Adenosylhomocysteine
S-Adenosylmethionine + PE-NMe2(15:0/22:5(7Z,10Z,13Z,16Z,19Z)) => S-Adenosylhomocysteine + PC(15:0/22:5(7Z,10Z,13Z,16Z,19Z))
S-Adenosylmethionine + PE(15:0/22:6(4Z,7Z,10Z,13Z,16Z,19Z)) => S-Adenosylhomocysteine + PE-NMe(15:0/22:6(4Z,7Z,10Z,13Z,16Z,19Z))
PE-NMe(15:0/22:6(4Z,7Z,10Z,13Z,16Z,19Z)) + S-Adenosylmethionine => PE-NMe2(15:0/22:6(4Z,7Z,10Z,13Z,16Z,19Z)) + S-Adenosylhomocysteine
S-Adenosylmethionine + PE-NMe2(15:0/22:6(4Z,7Z,10Z,13Z,16Z,19Z)) => S-Adenosylhomocysteine + PC(15:0/22:6(4Z,7Z,10Z,13Z,16Z,19Z))
S-Adenosylmethionine + PE(15:0/24:0) => S-Adenosylhomocysteine + PE-NMe(15:0/24:0)
PE-NMe(15:0/24:0) + S-Adenosylmethionine => PE-NMe2(15:0/24:0) + S-Adenosylhomocysteine
S-Adenosylmethionine + PE-NMe2(15:0/24:0) => S-Adenosylhomocysteine + PC(15:0/24:0)
S-Adenosylmethionine + PE(15:0/24:1(15Z)) => S-Adenosylhomocysteine + PE-NMe(15:0/24:1(15Z))
PE-NMe(15:0/24:1(15Z)) + S-Adenosylmethionine => PE-NMe2(15:0/24:1(15Z)) + S-Adenosylhomocysteine
S-Adenosylmethionine + PE-NMe2(15:0/24:1(15Z)) => S-Adenosylhomocysteine + PC(15:0/24:1(15Z))
S-Adenosylmethionine + PE(16:0/16:1(9Z)) => S-Adenosylhomocysteine + PE-NMe(16:0/16:1(9Z))
PE-NMe(16:0/16:1(9Z)) + S-Adenosylmethionine => PE-NMe2(16:0/16:1(9Z)) + S-Adenosylhomocysteine
S-Adenosylmethionine + PE-NMe2(16:0/16:1(9Z)) => S-Adenosylhomocysteine + PC(16:0/16:1(9Z))
S-Adenosylmethionine + PE(16:0/18:0) => S-Adenosylhomocysteine + PE-NMe(16:0/18:0)
PE-NMe(16:0/18:0) + S-Adenosylmethionine => PE-NMe2(16:0/18:0) + S-Adenosylhomocysteine
S-Adenosylmethionine + PE-NMe2(16:0/18:0) => S-Adenosylhomocysteine + PC(16:0/18:0)
S-Adenosylmethionine + PE(16:0/18:1(11Z)) => S-Adenosylhomocysteine + PE-NMe(16:0/18:1(11Z))
PE-NMe(16:0/18:1(11Z)) + S-Adenosylmethionine => PE-NMe2(16:0/18:1(11Z)) + S-Adenosylhomocysteine
S-Adenosylmethionine + PE-NMe2(16:0/18:1(11Z)) => S-Adenosylhomocysteine + PC(16:0/18:1(11Z))
S-Adenosylmethionine + PE(16:0/18:1(9Z)) => S-Adenosylhomocysteine + PE-NMe(16:0/18:1(9Z))
PE-NMe(16:0/18:1(9Z)) + S-Adenosylmethionine => PE-NMe2(16:0/18:1(9Z)) + S-Adenosylhomocysteine
S-Adenosylmethionine + PE-NMe2(16:0/18:1(9Z)) => S-Adenosylhomocysteine + PC(16:0/18:1(9Z))
S-Adenosylmethionine + PE(16:0/18:2(9Z,12Z)) => S-Adenosylhomocysteine + PE-NMe(16:0/18:2(9Z,12Z))
PE-NMe(16:0/18:2(9Z,12Z)) + S-Adenosylmethionine => PE-NMe2(16:0/18:2(9Z,12Z)) + S-Adenosylhomocysteine
S-Adenosylmethionine + PE-NMe2(16:0/18:2(9Z,12Z)) => S-Adenosylhomocysteine + PC(16:0/18:2(9Z,12Z))
S-Adenosylmethionine + PE(16:0/18:3(6Z,9Z,12Z)) => S-Adenosylhomocysteine + PE-NMe(16:0/18:3(6Z,9Z,12Z))
PE-NMe(16:0/18:3(6Z,9Z,12Z)) + S-Adenosylmethionine => PE-NMe2(16:0/18:3(6Z,9Z,12Z)) + S-Adenosylhomocysteine
S-Adenosylmethionine + PE-NMe2(16:0/18:3(6Z,9Z,12Z)) => S-Adenosylhomocysteine + PC(16:0/18:3(6Z,9Z,12Z))
S-Adenosylmethionine + PE(16:0/18:3(9Z,12Z,15Z)) => S-Adenosylhomocysteine + PE-NMe(16:0/18:3(9Z,12Z,15Z))
PE-NMe(16:0/18:3(9Z,12Z,15Z)) + S-Adenosylmethionine => PE-NMe2(16:0/18:3(9Z,12Z,15Z)) + S-Adenosylhomocysteine
S-Adenosylmethionine + PE-NMe2(16:0/18:3(9Z,12Z,15Z)) => S-Adenosylhomocysteine + PC(16:0/18:3(9Z,12Z,15Z))
S-Adenosylmethionine + PE(16:0/18:4(6Z,9Z,12Z,15Z)) => S-Adenosylhomocysteine + PE-NMe(16:0/18:4(6Z,9Z,12Z,15Z))
PE-NMe(16:0/18:4(6Z,9Z,12Z,15Z)) + S-Adenosylmethionine => PE-NMe2(16:0/18:4(6Z,9Z,12Z,15Z)) + S-Adenosylhomocysteine
S-Adenosylmethionine + PE-NMe2(16:0/18:4(6Z,9Z,12Z,15Z)) => S-Adenosylhomocysteine + PC(16:0/18:4(6Z,9Z,12Z,15Z))
S-Adenosylmethionine + PE(16:0/20:0) => S-Adenosylhomocysteine + PE-NMe(16:0/20:0)
PE-NMe(16:0/20:0) + S-Adenosylmethionine => PE-NMe2(16:0/20:0) + S-Adenosylhomocysteine
S-Adenosylmethionine + PE-NMe2(16:0/20:0) => S-Adenosylhomocysteine + PC(16:0/20:0)
S-Adenosylmethionine + PE(16:0/20:1(11Z)) => S-Adenosylhomocysteine + PE-NMe(16:0/20:1(11Z))
PE-NMe(16:0/20:1(11Z)) + S-Adenosylmethionine => PE-NMe2(16:0/20:1(11Z)) + S-Adenosylhomocysteine
S-Adenosylmethionine + PE-NMe2(16:0/20:1(11Z)) => S-Adenosylhomocysteine + PC(16:0/20:1(11Z))
S-Adenosylmethionine + PE(16:0/20:2(11Z,14Z)) => S-Adenosylhomocysteine + PE-NMe(16:0/20:2(11Z,14Z))
PE-NMe(16:0/20:2(11Z,14Z)) + S-Adenosylmethionine => PE-NMe2(16:0/20:2(11Z,14Z)) + S-Adenosylhomocysteine
S-Adenosylmethionine + PE-NMe2(16:0/20:2(11Z,14Z)) => S-Adenosylhomocysteine + PC(16:0/20:2(11Z,14Z))
S-Adenosylmethionine + PE(16:0/20:3(5Z,8Z,11Z)) => S-Adenosylhomocysteine + PE-NMe(16:0/20:3(5Z,8Z,11Z))
PE-NMe(16:0/20:3(5Z,8Z,11Z)) + S-Adenosylmethionine => PE-NMe2(16:0/20:3(5Z,8Z,11Z)) + S-Adenosylhomocysteine
S-Adenosylmethionine + PE-NMe2(16:0/20:3(5Z,8Z,11Z)) => S-Adenosylhomocysteine + PC(16:0/20:3(5Z,8Z,11Z))
S-Adenosylmethionine + PE(16:0/20:3(8Z,11Z,14Z)) => S-Adenosylhomocysteine + PE-NMe(16:0/20:3(8Z,11Z,14Z))
PE-NMe(16:0/20:3(8Z,11Z,14Z)) + S-Adenosylmethionine => PE-NMe2(16:0/20:3(8Z,11Z,14Z)) + S-Adenosylhomocysteine
S-Adenosylmethionine + PE-NMe2(16:0/20:3(8Z,11Z,14Z)) => S-Adenosylhomocysteine + PC(16:0/20:3(8Z,11Z,14Z))
S-Adenosylmethionine + PE(16:0/20:4(5Z,8Z,11Z,14Z)) => S-Adenosylhomocysteine + PE-NMe(16:0/20:4(5Z,8Z,11Z,14Z))
PE-NMe(16:0/20:4(5Z,8Z,11Z,14Z)) + S-Adenosylmethionine => PE-NMe2(16:0/20:4(5Z,8Z,11Z,14Z)) + S-Adenosylhomocysteine
S-Adenosylmethionine + PE-NMe2(16:0/20:4(5Z,8Z,11Z,14Z)) => S-Adenosylhomocysteine + PC(16:0/20:4(5Z,8Z,11Z,14Z))
S-Adenosylmethionine + PE(16:0/20:4(8Z,11Z,14Z,17Z)) => S-Adenosylhomocysteine + PE-NMe(16:0/20:4(8Z,11Z,14Z,17Z))
PE-NMe(16:0/20:4(8Z,11Z,14Z,17Z)) + S-Adenosylmethionine => PE-NMe2(16:0/20:4(8Z,11Z,14Z,17Z)) + S-Adenosylhomocysteine
S-Adenosylmethionine + PE-NMe2(16:0/20:4(8Z,11Z,14Z,17Z)) => S-Adenosylhomocysteine + PC(16:0/20:4(8Z,11Z,14Z,17Z))
S-Adenosylmethionine + PE(16:0/20:5(5Z,8Z,11Z,14Z,17Z)) => S-Adenosylhomocysteine + PE-NMe(16:0/20:5(5Z,8Z,11Z,14Z,17Z))
PE-NMe(16:0/20:5(5Z,8Z,11Z,14Z,17Z)) + S-Adenosylmethionine => PE-NMe2(16:0/20:5(5Z,8Z,11Z,14Z,17Z)) + S-Adenosylhomocysteine
S-Adenosylmethionine + PE-NMe2(16:0/20:5(5Z,8Z,11Z,14Z,17Z)) => S-Adenosylhomocysteine + PC(16:0/20:5(5Z,8Z,11Z,14Z,17Z))
S-Adenosylmethionine + PE(16:0/22:0) => S-Adenosylhomocysteine + PE-NMe(16:0/22:0)
PE-NMe(16:0/22:0) + S-Adenosylmethionine => PE-NMe2(16:0/22:0) + S-Adenosylhomocysteine
S-Adenosylmethionine + PE-NMe2(16:0/22:0) => S-Adenosylhomocysteine + PC(16:0/22:0)
S-Adenosylmethionine + PE(16:0/22:1(13Z)) => S-Adenosylhomocysteine + PE-NMe(16:0/22:1(13Z))
PE-NMe(16:0/22:1(13Z)) + S-Adenosylmethionine => PE-NMe2(16:0/22:1(13Z)) + S-Adenosylhomocysteine
S-Adenosylmethionine + PE-NMe2(16:0/22:1(13Z)) => S-Adenosylhomocysteine + PC(16:0/22:1(13Z))
S-Adenosylmethionine + PE(16:0/22:2(13Z,16Z)) => S-Adenosylhomocysteine + PE-NMe(16:0/22:2(13Z,16Z))
PE-NMe(16:0/22:2(13Z,16Z)) + S-Adenosylmethionine => PE-NMe2(16:0/22:2(13Z,16Z)) + S-Adenosylhomocysteine
S-Adenosylmethionine + PE-NMe2(16:0/22:2(13Z,16Z)) => S-Adenosylhomocysteine + PC(16:0/22:2(13Z,16Z))
S-Adenosylmethionine + PE(16:0/22:4(7Z,10Z,13Z,16Z)) => S-Adenosylhomocysteine + PE-NMe(16:0/22:4(7Z,10Z,13Z,16Z))
PE-NMe(16:0/22:4(7Z,10Z,13Z,16Z)) + S-Adenosylmethionine => PE-NMe2(16:0/22:4(7Z,10Z,13Z,16Z)) + S-Adenosylhomocysteine
S-Adenosylmethionine + PE-NMe2(16:0/22:4(7Z,10Z,13Z,16Z)) => S-Adenosylhomocysteine + PC(16:0/22:4(7Z,10Z,13Z,16Z))
S-Adenosylmethionine + PE(16:0/22:5(4Z,7Z,10Z,13Z,16Z)) => S-Adenosylhomocysteine + PE-NMe(16:0/22:5(4Z,7Z,10Z,13Z,16Z))
PE-NMe(16:0/22:5(4Z,7Z,10Z,13Z,16Z)) + S-Adenosylmethionine => PE-NMe2(16:0/22:5(4Z,7Z,10Z,13Z,16Z)) + S-Adenosylhomocysteine
S-Adenosylmethionine + PE-NMe2(16:0/22:5(4Z,7Z,10Z,13Z,16Z)) => S-Adenosylhomocysteine + PC(16:0/22:5(4Z,7Z,10Z,13Z,16Z))
S-Adenosylmethionine + PE(16:0/22:5(7Z,10Z,13Z,16Z,19Z)) => S-Adenosylhomocysteine + PE-NMe(16:0/22:5(7Z,10Z,13Z,16Z,19Z))
PE-NMe(16:0/22:5(7Z,10Z,13Z,16Z,19Z)) + S-Adenosylmethionine => PE-NMe2(16:0/22:5(7Z,10Z,13Z,16Z,19Z)) + S-Adenosylhomocysteine
S-Adenosylmethionine + PE-NMe2(16:0/22:5(7Z,10Z,13Z,16Z,19Z)) => S-Adenosylhomocysteine + PC(16:0/22:5(7Z,10Z,13Z,16Z,19Z))
S-Adenosylmethionine + PE(16:0/22:6(4Z,7Z,10Z,13Z,16Z,19Z)) => S-Adenosylhomocysteine + PE-NMe(16:0/22:6(4Z,7Z,10Z,13Z,16Z,19Z))
PE-NMe(16:0/22:6(4Z,7Z,10Z,13Z,16Z,19Z)) + S-Adenosylmethionine => PE-NMe2(16:0/22:6(4Z,7Z,10Z,13Z,16Z,19Z)) + S-Adenosylhomocysteine
S-Adenosylmethionine + PE-NMe2(16:0/22:6(4Z,7Z,10Z,13Z,16Z,19Z)) => S-Adenosylhomocysteine + PC(16:0/22:6(4Z,7Z,10Z,13Z,16Z,19Z))
S-Adenosylmethionine + PE(16:0/24:0) => S-Adenosylhomocysteine + PE-NMe(16:0/24:0)
PE-NMe(16:0/24:0) + S-Adenosylmethionine => PE-NMe2(16:0/24:0) + S-Adenosylhomocysteine
S-Adenosylmethionine + PE-NMe2(16:0/24:0) => S-Adenosylhomocysteine + PC(16:0/24:0)
S-Adenosylmethionine + PE(16:0/24:1(15Z)) => S-Adenosylhomocysteine + PE-NMe(16:0/24:1(15Z))
PE-NMe(16:0/24:1(15Z)) + S-Adenosylmethionine => PE-NMe2(16:0/24:1(15Z)) + S-Adenosylhomocysteine
S-Adenosylmethionine + PE-NMe2(16:0/24:1(15Z)) => S-Adenosylhomocysteine + PC(16:0/24:1(15Z))
S-Adenosylmethionine + PE(16:1(9Z)/16:1(9Z)) => S-Adenosylhomocysteine + PE-NMe(16:1(9Z)/16:1(9Z))
PE-NMe(16:1(9Z)/16:1(9Z)) + S-Adenosylmethionine => PE-NMe2(16:1(9Z)/16:1(9Z)) + S-Adenosylhomocysteine
S-Adenosylmethionine + PE-NMe2(16:1(9Z)/16:1(9Z)) => S-Adenosylhomocysteine + PC(16:1(9Z)/16:1(9Z))
S-Adenosylmethionine + PE(16:1(9Z)/18:0) => S-Adenosylhomocysteine + PE-NMe(16:1(9Z)/18:0)
PE-NMe(16:1(9Z)/18:0) + S-Adenosylmethionine => PE-NMe2(16:1(9Z)/18:0) + S-Adenosylhomocysteine
S-Adenosylmethionine + PE-NMe2(16:1(9Z)/18:0) => S-Adenosylhomocysteine + PC(16:1(9Z)/18:0)
S-Adenosylmethionine + PE(16:1(9Z)/18:1(11Z)) => S-Adenosylhomocysteine + PE-NMe(16:1(9Z)/18:1(11Z))
PE-NMe(16:1(9Z)/18:1(11Z)) + S-Adenosylmethionine => PE-NMe2(16:1(9Z)/18:1(11Z)) + S-Adenosylhomocysteine
S-Adenosylmethionine + PE-NMe2(16:1(9Z)/18:1(11Z)) => S-Adenosylhomocysteine + PC(16:1(9Z)/18:1(11Z))
S-Adenosylmethionine + PE(16:1(9Z)/18:1(9Z)) => S-Adenosylhomocysteine + PE-NMe(16:1(9Z)/18:1(9Z))
PE-NMe(16:1(9Z)/18:1(9Z)) + S-Adenosylmethionine => PE-NMe2(16:1(9Z)/18:1(9Z)) + S-Adenosylhomocysteine
S-Adenosylmethionine + PE-NMe2(16:1(9Z)/18:1(9Z)) => S-Adenosylhomocysteine + PC(16:1(9Z)/18:1(9Z))
S-Adenosylmethionine + PE(16:1(9Z)/18:2(9Z,12Z)) => S-Adenosylhomocysteine + PE-NMe(16:1(9Z)/18:2(9Z,12Z))
PE-NMe(16:1(9Z)/18:2(9Z,12Z)) + S-Adenosylmethionine => PE-NMe2(16:1(9Z)/18:2(9Z,12Z)) + S-Adenosylhomocysteine
S-Adenosylmethionine + PE-NMe2(16:1(9Z)/18:2(9Z,12Z)) => S-Adenosylhomocysteine + PC(16:1(9Z)/18:2(9Z,12Z))
S-Adenosylmethionine + PE(16:1(9Z)/18:3(6Z,9Z,12Z)) => S-Adenosylhomocysteine + PE-NMe(16:1(9Z)/18:3(6Z,9Z,12Z))
PE-NMe(16:1(9Z)/18:3(6Z,9Z,12Z)) + S-Adenosylmethionine => PE-NMe2(16:1(9Z)/18:3(6Z,9Z,12Z)) + S-Adenosylhomocysteine
S-Adenosylmethionine + PE-NMe2(16:1(9Z)/18:3(6Z,9Z,12Z)) => S-Adenosylhomocysteine + PC(16:1(9Z)/18:3(6Z,9Z,12Z))
S-Adenosylmethionine + PE(16:1(9Z)/18:3(9Z,12Z,15Z)) => S-Adenosylhomocysteine + PE-NMe(16:1(9Z)/18:3(9Z,12Z,15Z))
PE-NMe(16:1(9Z)/18:3(9Z,12Z,15Z)) + S-Adenosylmethionine => PE-NMe2(16:1(9Z)/18:3(9Z,12Z,15Z)) + S-Adenosylhomocysteine
S-Adenosylmethionine + PE-NMe2(16:1(9Z)/18:3(9Z,12Z,15Z)) => S-Adenosylhomocysteine + PC(16:1(9Z)/18:3(9Z,12Z,15Z))
S-Adenosylmethionine + PE(16:1(9Z)/18:4(6Z,9Z,12Z,15Z)) => S-Adenosylhomocysteine + PE-NMe(16:1(9Z)/18:4(6Z,9Z,12Z,15Z))
PE-NMe(16:1(9Z)/18:4(6Z,9Z,12Z,15Z)) + S-Adenosylmethionine => PE-NMe2(16:1(9Z)/18:4(6Z,9Z,12Z,15Z)) + S-Adenosylhomocysteine
S-Adenosylmethionine + PE-NMe2(16:1(9Z)/18:4(6Z,9Z,12Z,15Z)) => S-Adenosylhomocysteine + PC(16:1(9Z)/18:4(6Z,9Z,12Z,15Z))
S-Adenosylmethionine + PE(16:1(9Z)/20:0) => S-Adenosylhomocysteine + PE-NMe(16:1(9Z)/20:0)
PE-NMe(16:1(9Z)/20:0) + S-Adenosylmethionine => PE-NMe2(16:1(9Z)/20:0) + S-Adenosylhomocysteine
S-Adenosylmethionine + PE-NMe2(16:1(9Z)/20:0) => S-Adenosylhomocysteine + PC(16:1(9Z)/20:0)
S-Adenosylmethionine + PE(16:1(9Z)/20:1(11Z)) => S-Adenosylhomocysteine + PE-NMe(16:1(9Z)/20:1(11Z))
PE-NMe(16:1(9Z)/20:1(11Z)) + S-Adenosylmethionine => PE-NMe2(16:1(9Z)/20:1(11Z)) + S-Adenosylhomocysteine
S-Adenosylmethionine + PE-NMe2(16:1(9Z)/20:1(11Z)) => S-Adenosylhomocysteine + PC(16:1(9Z)/20:1(11Z))
S-Adenosylmethionine + PE(16:1(9Z)/20:2(11Z,14Z)) => S-Adenosylhomocysteine + PE-NMe(16:1(9Z)/20:2(11Z,14Z))
PE-NMe(16:1(9Z)/20:2(11Z,14Z)) + S-Adenosylmethionine => PE-NMe2(16:1(9Z)/20:2(11Z,14Z)) + S-Adenosylhomocysteine
S-Adenosylmethionine + PE-NMe2(16:1(9Z)/20:2(11Z,14Z)) => S-Adenosylhomocysteine + PC(16:1(9Z)/20:2(11Z,14Z))
S-Adenosylmethionine + PE(16:1(9Z)/20:3(5Z,8Z,11Z)) => S-Adenosylhomocysteine + PE-NMe(16:1(9Z)/20:3(5Z,8Z,11Z))
PE-NMe(16:1(9Z)/20:3(5Z,8Z,11Z)) + S-Adenosylmethionine => PE-NMe2(16:1(9Z)/20:3(5Z,8Z,11Z)) + S-Adenosylhomocysteine
S-Adenosylmethionine + PE-NMe2(16:1(9Z)/20:3(5Z,8Z,11Z)) => S-Adenosylhomocysteine + PC(16:1(9Z)/20:3(5Z,8Z,11Z))
S-Adenosylmethionine + PE(16:1(9Z)/20:3(8Z,11Z,14Z)) => S-Adenosylhomocysteine + PE-NMe(16:1(9Z)/20:3(8Z,11Z,14Z))
PE-NMe(16:1(9Z)/20:3(8Z,11Z,14Z)) + S-Adenosylmethionine => PE-NMe2(16:1(9Z)/20:3(8Z,11Z,14Z)) + S-Adenosylhomocysteine
S-Adenosylmethionine + PE-NMe2(16:1(9Z)/20:3(8Z,11Z,14Z)) => S-Adenosylhomocysteine + PC(16:1(9Z)/20:3(8Z,11Z,14Z))
S-Adenosylmethionine + PE(16:1(9Z)/20:4(5Z,8Z,11Z,14Z)) => S-Adenosylhomocysteine + PE-NMe(16:1(9Z)/20:4(5Z,8Z,11Z,14Z))
PE-NMe(16:1(9Z)/20:4(5Z,8Z,11Z,14Z)) + S-Adenosylmethionine => PE-NMe2(16:1(9Z)/20:4(5Z,8Z,11Z,14Z)) + S-Adenosylhomocysteine
S-Adenosylmethionine + PE-NMe2(16:1(9Z)/20:4(5Z,8Z,11Z,14Z)) => S-Adenosylhomocysteine + PC(16:1(9Z)/20:4(5Z,8Z,11Z,14Z))
S-Adenosylmethionine + PE(16:1(9Z)/20:4(8Z,11Z,14Z,17Z)) => S-Adenosylhomocysteine + PE-NMe(16:1(9Z)/20:4(8Z,11Z,14Z,17Z))
PE-NMe(16:1(9Z)/20:4(8Z,11Z,14Z,17Z)) + S-Adenosylmethionine => PE-NMe2(16:1(9Z)/20:4(8Z,11Z,14Z,17Z)) + S-Adenosylhomocysteine
S-Adenosylmethionine + PE-NMe2(16:1(9Z)/20:4(8Z,11Z,14Z,17Z)) => S-Adenosylhomocysteine + PC(16:1(9Z)/20:4(8Z,11Z,14Z,17Z))
S-Adenosylmethionine + PE(16:1(9Z)/20:5(5Z,8Z,11Z,14Z,17Z)) => S-Adenosylhomocysteine + PE-NMe(16:1(9Z)/20:5(5Z,8Z,11Z,14Z,17Z))
PE-NMe(16:1(9Z)/20:5(5Z,8Z,11Z,14Z,17Z)) + S-Adenosylmethionine => PE-NMe2(16:1(9Z)/20:5(5Z,8Z,11Z,14Z,17Z)) + S-Adenosylhomocysteine
S-Adenosylmethionine + PE-NMe2(16:1(9Z)/20:5(5Z,8Z,11Z,14Z,17Z)) => S-Adenosylhomocysteine + PC(16:1(9Z)/20:5(5Z,8Z,11Z,14Z,17Z))
S-Adenosylmethionine + PE(16:1(9Z)/22:0) => S-Adenosylhomocysteine + PE-NMe(16:1(9Z)/22:0)
PE-NMe(16:1(9Z)/22:0) + S-Adenosylmethionine => PE-NMe2(16:1(9Z)/22:0) + S-Adenosylhomocysteine
S-Adenosylmethionine + PE-NMe2(16:1(9Z)/22:0) => S-Adenosylhomocysteine + PC(16:1(9Z)/22:0)
S-Adenosylmethionine + PE(16:1(9Z)/22:1(13Z)) => S-Adenosylhomocysteine + PE-NMe(16:1(9Z)/22:1(13Z))
PE-NMe(16:1(9Z)/22:1(13Z)) + S-Adenosylmethionine => PE-NMe2(16:1(9Z)/22:1(13Z)) + S-Adenosylhomocysteine
S-Adenosylmethionine + PE-NMe2(16:1(9Z)/22:1(13Z)) => S-Adenosylhomocysteine + PC(16:1(9Z)/22:1(13Z))
S-Adenosylmethionine + PE(16:1(9Z)/22:2(13Z,16Z)) => S-Adenosylhomocysteine + PE-NMe(16:1(9Z)/22:2(13Z,16Z))
PE-NMe(16:1(9Z)/22:2(13Z,16Z)) + S-Adenosylmethionine => PE-NMe2(16:1(9Z)/22:2(13Z,16Z)) + S-Adenosylhomocysteine
S-Adenosylmethionine + PE-NMe2(16:1(9Z)/22:2(13Z,16Z)) => S-Adenosylhomocysteine + PC(16:1(9Z)/22:2(13Z,16Z))
S-Adenosylmethionine + PE(16:1(9Z)/22:4(7Z,10Z,13Z,16Z)) => S-Adenosylhomocysteine + PE-NMe(16:1(9Z)/22:4(7Z,10Z,13Z,16Z))
PE-NMe(16:1(9Z)/22:4(7Z,10Z,13Z,16Z)) + S-Adenosylmethionine => PE-NMe2(16:1(9Z)/22:4(7Z,10Z,13Z,16Z)) + S-Adenosylhomocysteine
S-Adenosylmethionine + PE-NMe2(16:1(9Z)/22:4(7Z,10Z,13Z,16Z)) => S-Adenosylhomocysteine + PC(16:1(9Z)/22:4(7Z,10Z,13Z,16Z))
S-Adenosylmethionine + PE(16:1(9Z)/22:5(4Z,7Z,10Z,13Z,16Z)) => S-Adenosylhomocysteine + PE-NMe(16:1(9Z)/22:5(4Z,7Z,10Z,13Z,16Z))
PE-NMe(16:1(9Z)/22:5(4Z,7Z,10Z,13Z,16Z)) + S-Adenosylmethionine => PE-NMe2(16:1(9Z)/22:5(4Z,7Z,10Z,13Z,16Z)) + S-Adenosylhomocysteine
S-Adenosylmethionine + PE-NMe2(16:1(9Z)/22:5(4Z,7Z,10Z,13Z,16Z)) => S-Adenosylhomocysteine + PC(16:1(9Z)/22:5(4Z,7Z,10Z,13Z,16Z))
S-Adenosylmethionine + PE(16:1(9Z)/22:5(7Z,10Z,13Z,16Z,19Z)) => S-Adenosylhomocysteine + PE-NMe(16:1(9Z)/22:5(7Z,10Z,13Z,16Z,19Z))
PE-NMe(16:1(9Z)/22:5(7Z,10Z,13Z,16Z,19Z)) + S-Adenosylmethionine => PE-NMe2(16:1(9Z)/22:5(7Z,10Z,13Z,16Z,19Z)) + S-Adenosylhomocysteine
S-Adenosylmethionine + PE-NMe2(16:1(9Z)/22:5(7Z,10Z,13Z,16Z,19Z)) => S-Adenosylhomocysteine + PC(16:1(9Z)/22:5(7Z,10Z,13Z,16Z,19Z))
S-Adenosylmethionine + PE(16:1(9Z)/22:6(4Z,7Z,10Z,13Z,16Z,19Z)) => S-Adenosylhomocysteine + PE-NMe(16:1(9Z)/22:6(4Z,7Z,10Z,13Z,16Z,19Z))
PE-NMe(16:1(9Z)/22:6(4Z,7Z,10Z,13Z,16Z,19Z)) + S-Adenosylmethionine => PE-NMe2(16:1(9Z)/22:6(4Z,7Z,10Z,13Z,16Z,19Z)) + S-Adenosylhomocysteine
S-Adenosylmethionine + PE-NMe2(16:1(9Z)/22:6(4Z,7Z,10Z,13Z,16Z,19Z)) => S-Adenosylhomocysteine + PC(16:1(9Z)/22:6(4Z,7Z,10Z,13Z,16Z,19Z))
S-Adenosylmethionine + PE(16:1(9Z)/24:0) => S-Adenosylhomocysteine + PE-NMe(16:1(9Z)/24:0)
PE-NMe(16:1(9Z)/24:0) + S-Adenosylmethionine => PE-NMe2(16:1(9Z)/24:0) + S-Adenosylhomocysteine
S-Adenosylmethionine + PE-NMe2(16:1(9Z)/24:0) => S-Adenosylhomocysteine + PC(16:1(9Z)/24:0)
S-Adenosylmethionine + PE(16:1(9Z)/24:1(15Z)) => S-Adenosylhomocysteine + PE-NMe(16:1(9Z)/24:1(15Z))
PE-NMe(16:1(9Z)/24:1(15Z)) + S-Adenosylmethionine => PE-NMe2(16:1(9Z)/24:1(15Z)) + S-Adenosylhomocysteine
S-Adenosylmethionine + PE-NMe2(16:1(9Z)/24:1(15Z)) => S-Adenosylhomocysteine + PC(16:1(9Z)/24:1(15Z))
S-Adenosylmethionine + PE(18:0/18:0) => S-Adenosylhomocysteine + PE-NMe(18:0/18:0)
PE-NMe(18:0/18:0) + S-Adenosylmethionine => PE-NMe2(18:0/18:0) + S-Adenosylhomocysteine
S-Adenosylmethionine + PE-NMe2(18:0/18:0) => S-Adenosylhomocysteine + PC(18:0/18:0)
S-Adenosylmethionine + PE(18:0/18:1(11Z)) => S-Adenosylhomocysteine + PE-NMe(18:0/18:1(11Z))
PE-NMe(18:0/18:1(11Z)) + S-Adenosylmethionine => PE-NMe2(18:0/18:1(11Z)) + S-Adenosylhomocysteine
S-Adenosylmethionine + PE-NMe2(18:0/18:1(11Z)) => S-Adenosylhomocysteine + PC(18:0/18:1(11Z))
S-Adenosylmethionine + PE(18:0/18:1(9Z)) => S-Adenosylhomocysteine + PE-NMe(18:0/18:1(9Z))
PE-NMe(18:0/18:1(9Z)) + S-Adenosylmethionine => PE-NMe2(18:0/18:1(9Z)) + S-Adenosylhomocysteine
S-Adenosylmethionine + PE-NMe2(18:0/18:1(9Z)) => S-Adenosylhomocysteine + PC(18:0/18:1(9Z))
S-Adenosylmethionine + PE(18:0/18:2(9Z,12Z)) => S-Adenosylhomocysteine + PE-NMe(18:0/18:2(9Z,12Z))

Enzyme or complex: Phosphatidylethanolamine N-methyltransferase (Pemt, UniProt Q08388) (part 2 of 7)